# Cardiolipin Biosynthesis CL(18:0/18:1(11Z)/18:1(11Z)/20:0) (SMP0081356, PW082372)

Organism: Arabidopsis thaliana
Category: Metabolite Pathway / Metabolic

## Summary
Cardiolipin (CL) is an important component of the inner mitochondrial membrane, and it is essential for the optimal function of numerous enzymes that are involved in mitochondrial energy metabolism (Wikipedia). Cardiolipin biosynthesis occurs mainly in the mitochondria. All membrane-localized enzymes are coloured dark green in the image. First, dihydroxyacetone phosphate (or glycerone phosphate) from glycolysis is used by the chloroplastic enzyme glycerol-3-phosphate dehydrogenase [NAD(+)] to synthesize sn-glycerol 3-phosphate. Second, the mitochondrial enzyme glycerol-3-phosphate acyltransferase esterifies an acyl-group to the sn-1 position of sn-glycerol 3-phosphate to form 1-acyl-sn-glycerol 3-phosphate (lysophosphatidic acid or LPA). Third, the enzyme 1-acyl-sn-glycerol-3-phosphate acyltransferase converts LPA into phosphatidic acid (PA or 1,2-diacyl-sn-glycerol 3-phosphate) by esterifying an acyl-group to the sn-2 position of the glycerol backbone. PA is then transferred to the inner mitochondrial membrane to continue cardiolipin synthesis. Fourth, magnesium-dependent phosphatidate cytidylyltransferase catalyzes the conversion of PA into CDP-diacylglycerol. Fifth, CDP-diacylglycerol--glycerol-3-phosphate 3-phosphatidyltransferase synthesizes phosphatidylglycerophosphate (PGP). Sixth, phosphatidylglycerophosphatase and protein-tyrosine phosphatase dephosphorylates PGP to form phosphatidylglycerol (PG). Last, cardiolipin synthase catalyzes the synthesis of cardiolipin by transferring a phosphatidyl group from a second CDP-diacylglycerol to PG. It requires a divalent metal cation cofactor.

## Steps
1. NADH + Dihydroxyacetone phosphate + Hydrogen Ion => NAD + Glycerol 3-phosphate; catalyst: Glycerol-3-phosphate dehydrogenase [NAD(+)], chloroplastic (DHAPRD)
2. Stearoyl-CoA + Glycerol 3-phosphate => Coenzyme A + LPA(18:0/0:0); catalyst: glycerol-3-phosphate acyltransferase 1 (GPAT1)
3. LPA(18:0/0:0) + cis-Vaccenoyl-CoA => Coenzyme A + PA(18:0/18:1(11Z)); catalyst: 1-acyl-sn-glycerol-3-phosphate acyltransferase 3 (LPAT3)
4. Transport: PA(18:0/18:1(11Z)) [Mitochondrial Outer Membrane] => PA(18:0/18:1(11Z)) [Mitochondrial Inner Membrane]
5. Cytidine triphosphate + PA(18:0/18:1(11Z)) => CDP-DG(18:0/18:1(11Z)) + Pyrophosphate; catalyst: Phosphatidate cytidylyltransferase 1 (CDS1); EC 2.7.7.41
6. CDP-DG(18:0/18:1(11Z)) + Glycerol 3-phosphate => Cytidine monophosphate + PGP(18:0/18:1(11Z)); catalyst: CDP-diacylglycerol--glycerol-3-phosphate 3-phosphatidyltransferase 1, chloroplastic (PGP1); EC 2.7.8.5
7. Water + PGP(18:0/18:1(11Z)) => PG(18:0/18:1(11Z)) + Phosphate; catalyst: Putative dual specificity protein phosphatase DSP8 (AT2G35680)
8. PG(18:0/18:1(11Z)) + CDP-DG(18:1(11Z)/20:0) => Cytidine monophosphate + CL(18:0/18:1(11Z)/18:1(11Z)/20:0); catalyst: Cardiolipin synthase (CMP-forming), mitochondrial (CLS)

## Linked pathways
Glycolysis via Dihydroxyacetone phosphate

## Proteins
Cardiolipin synthase (CMP-forming), mitochondrial (CLS, Q93YW7); Phosphatidate cytidylyltransferase 1 (CDS1, O04928); 1-acyl-sn-glycerol-3-phosphate acyltransferase 3 (LPAT3, Q9SYC8); Putative dual specificity protein phosphatase DSP8 (AT2G35680, Q9ZQP1); glycerol-3-phosphate acyltransferase 1 (GPAT1, Q9SHJ5); CDP-diacylglycerol--glycerol-3-phosphate 3-phosphatidyltransferase 1, chloroplastic (PGP1, O80952); Glycerol-3-phosphate dehydrogenase [NAD(+)] 1, chloroplastic (DHAPRD, Q9SCX9)

## Metabolites
CDP-DG(18:0/18:1(11Z)); CDP-DG(18:1(11Z)/20:0); CL(18:0/18:1(11Z)/18:1(11Z)/20:0); Coenzyme A; Cytidine monophosphate; Cytidine triphosphate; Dihydroxyacetone phosphate; Glycerol 3-phosphate; Hydrogen Ion; LPA(18:0/0:0); NAD; NADH; PA(18:0/18:1(11Z)); PG(18:0/18:1(11Z)); PGP(18:0/18:1(11Z)); Phosphate; Pyrophosphate; Stearoyl-CoA; Water; cis-Vaccenoyl-CoA

## References
PMID 22409430, PMID 22303259, PMID 9628582, PMID 27862469, PMID 14593172, PMID 12897259, PMID 11130712, PMID 14993207, PMID 9085581, PMID 12068104, PMID 10617197